Transport in Lactobacillus sp. UMNPBX10
Subsystem of Lactobacillus sp. UMNPBX10 (Tjmoutinho/Lactobacillus), a genome-scale metabolic model of Lactobacillus sp. UMNPBX10. It holds 84 reactions and 54 genes.
The model file names no subsystems; reactions are grouped by the subsystem or pathway that their identifiers have in BiGG, VMH, KEGG or MetaCyc, so a group may be only a fragment of its pathway.

1. hydrogenase (ubiquinone-8: 2 protons) (rxn10118_c), EC 1.18.99.1
   2 H+ [cytosol] + H2 [cytosol] + Ubiquinone-8 [cytosol] → 2 H+ [extracellular] + Ubiquinol-8 [cytosol]
   Genes: 2042037_._3_._peg_._1161

2. L-methionine R-oxide transport via ABC system (rxn05614_c)
   H2O [cytosol] + ATP [cytosol] + L-methionine R-oxide [extracellular] → ADP [cytosol] + Phosphate [cytosol] + H+ [cytosol] + L-methionine R-oxide [cytosol]
   Genes: (2042037_._3_._peg_._2131 or 2042037_._3_._peg_._91) and 2042037_._3_._peg_._89

3. Lead (Pb+2) ABC transporter (rxn10344_c)
   H2O [cytosol] + ATP [cytosol] + Pb [cytosol] → ADP [cytosol] + Phosphate [cytosol] + H+ [cytosol] + Pb [extracellular]
   Genes: 2042037_._3_._peg_._151 or 2042037_._3_._peg_._1607 or 2042037_._3_._peg_._71 or 2042037_._3_._peg_._93

4. glycine transport in/out via proton symport (rxn05582_c), EC 2.A.3.1.-
   Glycine [extracellular] + H+ [extracellular] ⇌ Glycine [cytosol] + H+ [cytosol]
   Genes: 2042037_._3_._peg_._1801 or 2042037_._3_._peg_._835

5. salicin transport via PEP:Pyr PTS (rxn05647_c)
   Phosphoenolpyruvate [cytosol] + Salicin [extracellular] ⇌ Pyruvate [cytosol] + Salicin-6P [cytosol]
   Genes: 2042037_._3_._peg_._1308 or 2042037_._3_._peg_._1873

6. D-glucosamine transport via PEP:Pyr PTS (rxn05569_c)
   Phosphoenolpyruvate [cytosol] + GLUM [extracellular] ⇌ Pyruvate [cytosol] + D-Glucosamine phosphate [cytosol]
   Genes: 2042037_._3_._peg_._1308 or 2042037_._3_._peg_._1873

7. D-fructose transport via PEP:Pyr PTS (rxn05560_c)
   Phosphoenolpyruvate [cytosol] + D-Fructose [extracellular] ⇌ Pyruvate [cytosol] + D-fructose-1-phosphate [cytosol]
   Genes: 2042037_._3_._peg_._1308 or 2042037_._3_._peg_._1873

8. mannitol transport via PEP:Pyr PTS (rxn05617_c)
   Phosphoenolpyruvate [cytosol] + D-Mannitol [extracellular] ⇌ Pyruvate [cytosol] + D-mannitol-1-phosphate [cytosol]
   Genes: 2042037_._3_._peg_._1308 or 2042037_._3_._peg_._1873

9. maltose transport via PEP:Pyr PTS (rxn05607_c)
   Phosphoenolpyruvate [cytosol] + Maltose [extracellular] ⇌ Pyruvate [cytosol] + maltose-6-phosphate [cytosol]
   Genes: 2042037_._3_._peg_._1308 or 2042037_._3_._peg_._1873

10. sucrose transport via PEP:Pyr PTS (rxn05655_c)
   Phosphoenolpyruvate [cytosol] + Sucrose [extracellular] ⇌ Pyruvate [cytosol] + 6-Phosphosucrose [cytosol]
   Genes: 2042037_._3_._peg_._1308 or 2042037_._3_._peg_._1873

11. Galactitol transport via PEP:Pyr PTS (rxn05567_c)
   Phosphoenolpyruvate [cytosol] + Dulcose [extracellular] ⇌ Pyruvate [cytosol] + Galactitol 1-phosphate [cytosol]
   Genes: (2042037_._3_._peg_._1308 or 2042037_._3_._peg_._1873) and 2042037_._3_._peg_._674

12. N-Acetyl-D-glucosamine transport via PEP:Pyr PTS (rxn05485_c)
   Phosphoenolpyruvate [cytosol] + N-Acetyl-D-glucosamine [extracellular] ⇌ Pyruvate [cytosol] + N-Acetyl-D-glucosamine 6-phosphate [cytosol]
   Genes: 2042037_._3_._peg_._1308 or 2042037_._3_._peg_._1873

13. arbutin transport via PEP:Pyr PTS (rxn05501_c)
   Phosphoenolpyruvate [cytosol] + Ursin [extracellular] ⇌ Pyruvate [cytosol] + Arbutin-6P [cytosol]
   Genes: 2042037_._3_._peg_._1308 or 2042037_._3_._peg_._1873

14. D-sorbitol transport via PEP:Pyr PTS (rxn10184_c)
   Phosphoenolpyruvate [cytosol] + Sorbitol [extracellular] ⇌ Pyruvate [cytosol] + Sorbitol 6-phosphate [cytosol]
   Genes: 2042037_._3_._peg_._1308 or 2042037_._3_._peg_._1873

15. D-mannose transport via PEP:Pyr PTS (rxn05610_c)
   Phosphoenolpyruvate [cytosol] + D-Mannose [extracellular] ⇌ Pyruvate [cytosol] + D-mannose-6-phosphate [cytosol]
   Genes: 2042037_._3_._peg_._508 or (2042037_._3_._peg_._1308 or 2042037_._3_._peg_._1873)

16. D-glucose transport via PEP:Pyr PTS (rxn05226_c)
   D-Glucose [extracellular] + Phosphoenolpyruvate [cytosol] ⇌ Pyruvate [cytosol] + D-glucose-6-phosphate [cytosol]
   Genes: 2042037_._3_._peg_._1308 or 2042037_._3_._peg_._1873

17. trehalose transport via PEP:Pyr PTS (rxn02005_c)
   Phosphoenolpyruvate [cytosol] + TRHL [extracellular] ⇌ Pyruvate [cytosol] + Trehalose 6-phosphate [cytosol]
   Genes: 2042037_._3_._peg_._1308 or 2042037_._3_._peg_._1873

18. cellobiose transport via PEP:Pyr PTS (rxn05518_c)
   Phosphoenolpyruvate [cytosol] + CELB [extracellular] ⇌ Pyruvate [cytosol] + cellobiose 6-phoshate [cytosol]
   Genes: 2042037_._3_._peg_._859

19. Cadmium-translocating P-type ATPase (rxn05516_c), EC 3.6.3.3, 3.6.3.46, 3.A.3.-.-
   H2O [cytosol] + ATP [cytosol] + Cd2+ [cytosol] → ADP [cytosol] + Phosphate [cytosol] + H+ [cytosol] + Cd2+ [extracellular]
   Genes: 2042037_._3_._peg_._151 or 2042037_._3_._peg_._1607 or 2042037_._3_._peg_._71 or 2042037_._3_._peg_._93

20. H2Ot5 (rxn05319_c)
   H2O [cytosol] → H2O [extracellular]

21. Na+/glutamate symport (rxn05298_c)
   L-Glutamate [extracellular] + Na+ [extracellular] ⇌ L-Glutamate [cytosol] + Na+ [cytosol]
   Genes: 2042037_._3_._peg_._1515

22. D-gluconate transport via proton symport, reversible (rxn05571_c)
   H+ [extracellular] + GLCN [extracellular] ⇌ H+ [cytosol] + GLCN [cytosol]
   Genes: 2042037_._3_._peg_._974

23. Ammonia transport via diffusion (rxn05466_c)
   NH3 [extracellular] ⇌ NH3 [cytosol]
   Genes: 2042037_._3_._peg_._1735

24. arginine/ornithine antiporter (rxn10131_c)
   L-Arginine [extracellular] + Ornithine [cytosol] ⇌ L-Arginine [cytosol] + Ornithine [extracellular]
   Genes: 2042037_._3_._peg_._1095 or 2042037_._3_._peg_._1096 or 2042037_._3_._peg_._1296 or 2042037_._3_._peg_._1297 or 2042037_._3_._peg_._1701 or 2042037_._3_._peg_._433

25. iron (II) transport via ABC system (rxn05555_c)
   H2O [cytosol] + ATP [cytosol] + Fe2+ [extracellular] → ADP [cytosol] + Phosphate [cytosol] + H+ [cytosol] + Fe2+ [cytosol]
   Genes: 2042037_._3_._peg_._1405

26. phosphate-transporting ATPase (rxn05145_c), EC 3.6.3.27, 3.A.1.7.-, 7.3.2.1
   H2O [cytosol] + ATP [cytosol] + Phosphate [extracellular] ⇌ ADP [cytosol] + 2 Phosphate [cytosol] + H+ [cytosol]
   Genes: 2042037_._3_._peg_._1547 and 2042037_._3_._peg_._1548 and 2042037_._3_._peg_._1549 and 2042037_._3_._peg_._1550

27. nonpolar-amino-acid-transporting ATPase (rxn05219_c), EC 3.6.3.22
   H2O [cytosol] + ATP [cytosol] + L-Methionine [extracellular] → ADP [cytosol] + Phosphate [cytosol] + L-Methionine [cytosol] + H+ [cytosol]
   Genes: (2042037_._3_._peg_._2131 or 2042037_._3_._peg_._91) and 2042037_._3_._peg_._89

28. cytochrome oxidase bo3 (ubiquinol-8: 2.5 protons) (rxn10113_c)
   0.5 O2 [cytosol] + 2.5 H+ [cytosol] + Ubiquinol-8 [cytosol] → H2O [cytosol] + 2.5 H+ [extracellular] + Ubiquinone-8 [cytosol]
   Genes: 2042037_._3_._peg_._1161 and 2042037_._3_._peg_._1162

29. zinc transport via ABC system (rxn05150_c), EC 3.A.1.15.-, 7.2.2.s
   H2O [cytosol] + ATP [cytosol] + Zn2+ [extracellular] → ADP [cytosol] + Phosphate [cytosol] + Zn2+ [cytosol] + H+ [cytosol]
   Genes: 2042037_._3_._peg_._295

30. D-serine transport via proton symport (rxn05649_c), EC 2.A.3.1.-
   H+ [extracellular] + D-Serine [extracellular] ⇌ H+ [cytosol] + D-Serine [cytosol]
   Genes: 2042037_._3_._peg_._1801 or 2042037_._3_._peg_._835

31. SERt2 (rxn05307_c), EC 2.A.42.-.-
   L-Serine [extracellular] + H+ [extracellular] ⇌ L-Serine [cytosol] + H+ [cytosol]
   Genes: 2042037_._3_._peg_._1801 or 2042037_._3_._peg_._835

32. D-methionine transport via ABC system (rxn05183_c), EC 7.4.2.j
   H2O [cytosol] + ATP [cytosol] + D-Methionine [extracellular] → ADP [cytosol] + Phosphate [cytosol] + H+ [cytosol] + D-Methionine [cytosol]
   Genes: (2042037_._3_._peg_._2131 or 2042037_._3_._peg_._91) and 2042037_._3_._peg_._89

33. Xanthine ion-coupled transport (rxn05202_c), EC 2.A.40.-.-
   H+ [extracellular] + XAN [extracellular] ⇌ H+ [cytosol] + XAN [cytosol]
   Genes: 2042037_._3_._peg_._1093

34. allantoin transport in via proton symport (rxn05682_c)
   H+ [extracellular] + Allantoin [extracellular] ⇌ H+ [cytosol] + Allantoin [cytosol]
   Genes: 2042037_._3_._peg_._1908

35. riboflavin transport in via proton symport (rxn05645_c)
   H+ [extracellular] + Riboflavin [extracellular] ⇌ H+ [cytosol] + Riboflavin [cytosol]
   Genes: 2042037_._3_._peg_._522

36. D-alanine transport via proton symport (rxn05494_c), EC 2.A.3.1.-
   H+ [extracellular] + D-Alanine [extracellular] ⇌ H+ [cytosol] + D-Alanine [cytosol]
   Genes: (2042037_._3_._peg_._1801 or 2042037_._3_._peg_._835) or (2042037_._3_._peg_._1801 or 2042037_._3_._peg_._835)

37. D-galactose transport in via proton symport (rxn05566_c)
   H+ [extracellular] + Galactose [extracellular] ⇌ H+ [cytosol] + Galactose [cytosol]
   Genes: 2042037_._3_._peg_._127

38. cytosine transport in via proton symport (rxn05527_c)
   H+ [extracellular] + Cytosine [extracellular] ⇌ H+ [cytosol] + Cytosine [cytosol]
   Genes: 2042037_._3_._peg_._1908

39. Na+/malate symporter (rxn05207_c)
   L-Malate [extracellular] + Na+ [extracellular] ⇌ L-Malate [cytosol] + Na+ [cytosol]
   Genes: 2042037_._3_._peg_._1959

40. Maltose permease MAL31 (rxn05605_c), EC 2.A.56.-.-
   H+ [extracellular] + L-Malate [extracellular] ⇌ H+ [cytosol] + L-Malate [cytosol]
   Genes: 2042037_._3_._peg_._1959

41. Thiamine transporter (rxn09657_c)
   H+ [extracellular] + Thiamin [extracellular] ⇌ H+ [cytosol] + Thiamin [cytosol]
   Genes: 2042037_._3_._peg_._1908

42. L-lysine reversible transport via proton symport (rxn09674_c)
   L-Lysine [extracellular] + H+ [extracellular] ⇌ L-Lysine [cytosol] + H+ [cytosol]
   Genes: 2042037_._3_._peg_._1421

43. ATP phosphohydrolase (ferric-ion-transporting) (rxn05195_c), EC 3.6.3.30, 7.2.2.e
   H2O [cytosol] + ATP [cytosol] + fe3 [extracellular] → ADP [cytosol] + Phosphate [cytosol] + H+ [cytosol] + fe3 [cytosol]

44. Proton sodium antiport (rxn05209_c)
   H+ [cytosol] + Na+ [extracellular] ⇌ H+ [extracellular] + Na+ [cytosol]
   Genes: 2042037_._3_._peg_._313 or (2042037_._3_._peg_._466 or 2042037_._3_._peg_._680) or ((2042037_._3_._peg_._466 or 2042037_._3_._peg_._680) and 2042037_._3_._peg_._51)

45. Nitrate reductase (Menaquinol-8) (rxn10121_c)
   2 H+ [cytosol] + Nitrate [cytosol] + Menaquinol 8 [cytosol] ⇌ H2O [cytosol] + 2 H+ [extracellular] + Nitrite [cytosol] + Menaquinone 8 [cytosol]
   Genes: 2042037_._3_._peg_._2049

46. manganese transport in via proton symport (rxn05618_c), EC 2.A.55.-.-
   Mn2+ [extracellular] + H+ [extracellular] → Mn2+ [cytosol] + H+ [cytosol]
   Genes: 2042037_._3_._peg_._1887 or 2042037_._3_._peg_._210

47. cobalt transport in/out via permease (no H+) (rxn10474_c)
   Co2+ [cytosol] ⇌ Co2+ [extracellular]
   Genes: 2042037_._3_._peg_._1091

48. Nitrate reductase (Ubiquinol-8) (rxn10120_c), EC 1.7.99.4
   2 H+ [cytosol] + Nitrate [cytosol] + Ubiquinol-8 [cytosol] → H2O [cytosol] + 2 H+ [extracellular] + Nitrite [cytosol] + Ubiquinone-8 [cytosol]
   Genes: 2042037_._3_._peg_._2049

49. L-methionine S-oxide transport via ABC system (rxn05613_c)
   H2O [cytosol] + ATP [cytosol] + L-Methionine S-oxide [extracellular] → ADP [cytosol] + Phosphate [cytosol] + H+ [cytosol] + L-Methionine S-oxide [cytosol]
   Genes: (2042037_._3_._peg_._2131 or 2042037_._3_._peg_._91) and 2042037_._3_._peg_._89

50. chlorideion transport out via diffusion (rxn10473_c)
   Cl- [cytosol] ⇌ Cl- [extracellular]
   Genes: 2042037_._3_._peg_._2003

51. Transport of a-ketoglutarate, extracellular (rxn05493_c), EC 2.A.1.6.-
   2-Oxoglutarate [extracellular] + H+ [extracellular] ⇌ 2-Oxoglutarate [cytosol] + H+ [cytosol]
   Genes: 2042037_._3_._peg_._1959

52. Mercury (Hg+2) ABC transporter (rxn10343_c)
   H2O [cytosol] + ATP [cytosol] + Hg2+ [cytosol] → ADP [cytosol] + Phosphate [cytosol] + H+ [cytosol] + Hg2+ [extracellular]
   Genes: 2042037_._3_._peg_._151 or 2042037_._3_._peg_._1607 or 2042037_._3_._peg_._71 or 2042037_._3_._peg_._93

53. cytochrome oxidase bd (menaquinol-8: 2 protons) (rxn10806_c)
   0.5 O2 [cytosol] + 2 H+ [cytosol] + Menaquinol 8 [cytosol] → H2O [cytosol] + 2 H+ [extracellular] + Menaquinone 8 [cytosol]
   Genes: 2042037_._3_._peg_._1161 or 2042037_._3_._peg_._1162

54. Biotin ABC transporter (rxn05223_c)
   H2O [cytosol] + ATP [cytosol] + BIOT [extracellular] → ADP [cytosol] + Phosphate [cytosol] + H+ [cytosol] + BIOT [cytosol]
   Genes: 2042037_._3_._peg_._1685

55. O2 transport via diffusion (rxn05468_c)
   O2 [extracellular] ⇌ O2 [cytosol]

56. Uracil permease (rxn05197_c), EC 2.A.40.-.-
   H+ [extracellular] + Uracil [extracellular] ⇌ H+ [cytosol] + Uracil [cytosol]
   Genes: 2042037_._3_._peg_._1908 or (2042037_._3_._peg_._1116 or 2042037_._3_._peg_._659)

57. ATP phosphohydrolase (polar-amino-acid-importing) (rxn05155_c), EC 3.6.3.21, 7.4.2.1
   H2O [cytosol] + ATP [cytosol] + L-Glutamine [extracellular] → ADP [cytosol] + Phosphate [cytosol] + L-Glutamine [cytosol] + H+ [cytosol]
   Genes: 2042037_._3_._peg_._1800 or 2042037_._3_._peg_._1933

58. Potassium uptake (rxn05206_c), EC 1.A.1.-.-
   K+ [extracellular] ⇌ K+ [cytosol]
   Genes: 2042037_._3_._peg_._2186

59. thiamine transport via ABC system (rxn05177_c), EC 7.6.2.p
   H2O [cytosol] + ATP [cytosol] + Thiamin [extracellular] → ADP [cytosol] + Phosphate [cytosol] + H+ [cytosol] + Thiamin [cytosol]
   Genes: 2042037_._3_._peg_._682 and 2042037_._3_._peg_._683

60. CO2 transporter via diffusion (rxn05467_c)
   CO2 [extracellular] ⇌ CO2 [cytosol]

61. NADP transporter (rxn13360_c)
   NADP [extracellular] → NADP [cytosol]

62. Heme transport via ABC system (rxn05148_c)
   H2O [cytosol] + ATP [cytosol] + Heme [extracellular] → ADP [cytosol] + Phosphate [cytosol] + Heme [cytosol] + H+ [cytosol]

63. calcium transport in/out via proton antiporter (rxn05514_c), EC 2.A.19.-.-
   Ca2+ [extracellular] + H+ [cytosol] → Ca2+ [cytosol] + H+ [extracellular]

64. PHEt6 (rxn05306_c), EC 2.A.3.1.-
   L-Phenylalanine [extracellular] + H+ [extracellular] → L-Phenylalanine [cytosol] + H+ [cytosol]

65. Guanosine ion-coupled transport (rxn05204_c)
   H+ [extracellular] + Guanosine [extracellular] → H+ [cytosol] + Guanosine [cytosol]

66. CoA transporter (rxn10832_c)
   CoA [extracellular] → CoA [cytosol]

67. folate transport via proton simport (rxn05255_c)
   H+ [extracellular] + Folate [extracellular] → H+ [cytosol] + Folate [cytosol]

68. Branched chain amino acid:H+ symporter (Isoleucine) (rxn05244_c)
   H+ [extracellular] + L-Isoleucine [extracellular] → H+ [cytosol] + L-Isoleucine [cytosol]

69. sulfate transport in via proton symport (rxn05651_c), EC 2.A.53.-.-
   Sulfate [extracellular] + H+ [extracellular] → Sulfate [cytosol] + H+ [cytosol]

70. Menaquinone transport (rxn12664_c)
   Menaquinone 7 [extracellular] → Menaquinone 7 [cytosol]

71. HISt2 (rxn05299_c)
   H+ [extracellular] + L-Histidine [extracellular] → H+ [cytosol] + L-Histidine [cytosol]

72. S-Adenosyl-L-homocysteine transporter (rxn13778_c)
   S-Ribosylhomocysteine [extracellular] → S-Ribosylhomocysteine [cytosol]

73. nonpolar-amino-acid-transporting ATPase (rxn05161_c), EC 3.6.3.22
   H2O [cytosol] + ATP [cytosol] + L-Leucine [extracellular] → ADP [cytosol] + Phosphate [cytosol] + H+ [cytosol] + L-Leucine [cytosol]

74. TYRt6 (rxn05301_c), EC 2.A.3.1.-
   H+ [extracellular] + L-Tyrosine [extracellular] → H+ [cytosol] + L-Tyrosine [cytosol]

75. Octadecanoate transport via proton symport (rxn10161_c)
   H+ [extracellular] + ocdca [extracellular] → H+ [cytosol] + ocdca [cytosol]

76. L-tryptophan transport in via proton symport (rxn05663_c), EC 2.A.3.1.-
   L-Tryptophan [extracellular] + H+ [extracellular] → L-Tryptophan [cytosol] + H+ [cytosol]

77. spermidine transport via ABC system (rxn05175_c), EC 3.6.3.31
   H2O [cytosol] + ATP [cytosol] + Spermidine [extracellular] → ADP [cytosol] + Phosphate [cytosol] + H+ [cytosol] + Spermidine [cytosol]

78. oligopeptide-transporting ATPase (rxn05544_c), EC 3.6.3.23, 3.A.1.5.-
   H2O [cytosol] + ATP [cytosol] + Ala-Leu [extracellular] → ADP [cytosol] + Phosphate [cytosol] + H+ [cytosol] + Ala-Leu [cytosol]

79. L-valine transport in via proton symport (rxn05669_c)
   H+ [extracellular] + L-Valine [extracellular] → H+ [cytosol] + L-Valine [cytosol]

80. 4-Hydroxybenzoate transport via proton symport (rxn12549_c)
   H+ [extracellular] + 4-Hydroxybenzoate [extracellular] → H+ [cytosol] + 4-Hydroxybenzoate [cytosol]

81. Copper transport via ABC system (rxn10481_c)
   H2O [cytosol] + ATP [cytosol] + Cu2+ [extracellular] → ADP [cytosol] + Phosphate [cytosol] + Cu2+ [cytosol] + H+ [cytosol]
   Genes: 2042037_._3_._peg_._151 or 2042037_._3_._peg_._1607 or 2042037_._3_._peg_._71 or 2042037_._3_._peg_._93

82. Copper-transporting ATPase (rxn05528_c), EC 3.6.3.-, 3.6.3.4, 3.A.3.-.-
   H2O [cytosol] + ATP [cytosol] + Cu2+ [cytosol] → ADP [cytosol] + Phosphate [cytosol] + Cu2+ [extracellular] + H+ [cytosol]
   Genes: 2042037_._3_._peg_._151 or 2042037_._3_._peg_._1607 or 2042037_._3_._peg_._71 or 2042037_._3_._peg_._93

83. Mg2+-importing ATPase (rxn10571_c), EC 3.6.3.2, 7.2.2.m
   H2O [cytosol] + ATP [cytosol] + Mg [extracellular] → ADP [cytosol] + Phosphate [cytosol] + H+ [cytosol] + Mg [cytosol]

84. magnesium transport in/out via permease (no H+) (rxn05616_c), EC 1.A.35.-.-
   Mg [cytosol] ⇌ Mg [extracellular]
   Genes: 2042037_._3_._peg_._1091

Genes: 2042037_._3_._peg_._1161, 2042037_._3_._peg_._2131, 2042037_._3_._peg_._91, 2042037_._3_._peg_._89, 2042037_._3_._peg_._151, 2042037_._3_._peg_._1607, 2042037_._3_._peg_._71, 2042037_._3_._peg_._93, 2042037_._3_._peg_._1801, 2042037_._3_._peg_._835, 2042037_._3_._peg_._1308, 2042037_._3_._peg_._1873, 2042037_._3_._peg_._1515, 2042037_._3_._peg_._974, 2042037_._3_._peg_._1735, 2042037_._3_._peg_._1095, 2042037_._3_._peg_._1096, 2042037_._3_._peg_._1296, 2042037_._3_._peg_._1297, 2042037_._3_._peg_._1701, 2042037_._3_._peg_._433, 2042037_._3_._peg_._1405, 2042037_._3_._peg_._1547, 2042037_._3_._peg_._1548, 2042037_._3_._peg_._1549, 2042037_._3_._peg_._1550, 2042037_._3_._peg_._1162, 2042037_._3_._peg_._295, 2042037_._3_._peg_._674, 2042037_._3_._peg_._1093, 2042037_._3_._peg_._1908, 2042037_._3_._peg_._522, 2042037_._3_._peg_._127, 2042037_._3_._peg_._1959, 2042037_._3_._peg_._508, 2042037_._3_._peg_._1421, 2042037_._3_._peg_._313, 2042037_._3_._peg_._466, 2042037_._3_._peg_._680, 2042037_._3_._peg_._51, 2042037_._3_._peg_._2049, 2042037_._3_._peg_._1887, 2042037_._3_._peg_._210, 2042037_._3_._peg_._1091, 2042037_._3_._peg_._2003, 2042037_._3_._peg_._1685, 2042037_._3_._peg_._1116, 2042037_._3_._peg_._659, 2042037_._3_._peg_._1800, 2042037_._3_._peg_._1933, 2042037_._3_._peg_._2186, 2042037_._3_._peg_._682, 2042037_._3_._peg_._683, 2042037_._3_._peg_._859